Cardiolipin Biosynthesis CL(22:5(4Z,7Z,10Z,13Z,16Z)/14:0/22:6(4Z,7Z,10Z,13Z,16Z,19Z)/14:0) (SMP0308450)

Organism: Mus musculus
Category: Metabolite Pathway / Metabolic

Description
Cardiolipin (CL) is an important component of the inner mitochondrial membrane where it constitutes about 20% of the total lipid composition. It is essential for the optimal function of numerous enzymes that are involved in mitochondrial energy metabolism (Wikipedia). Cardiolipin biosynthesis occurs mainly in the mitochondria, but there also exists an alternative synthesis route for CDP-diacylglycerol that takes place in the endoplasmic reticulum. This second route may supplement this pathway. All membrane-localized enzymes are coloured dark green in the image. First, dihydroxyacetone phosphate (or glycerone phosphate) from glycolysis is used by the cytosolic enzyme glycerol-3-phosphate dehydrogenase [NAD(+)] to synthesize sn-glycerol 3-phosphate. Second, the mitochondrial outer membrane enzyme glycerol-3-phosphate acyltransferase esterifies an acyl-group to the sn-1 position of sn-glycerol 3-phosphate to form 1-acyl-sn-glycerol 3-phosphate (lysophosphatidic acid or LPA). Third, the enzyme 1-acyl-sn-glycerol-3-phosphate acyltransferase converts LPA into phosphatidic acid (PA or 1,2-diacyl-sn-glycerol 3-phosphate) by esterifying an acyl-group to the sn-2 position of the glycerol backbone. PA is then transferred to the inner mitochondrial membrane to continue cardiolipin synthesis. Fourth, magnesium-dependent phosphatidate cytidylyltransferase catalyzes the conversion of PA into CDP-diacylglycerol. Fifth, CDP-diacylglycerol--glycerol-3-phosphate 3-phosphatidyltransferase synthesizes phosphatidylglycerophosphate (PGP). Sixth, phosphatidylglycerophosphatase and protein-tyrosine phosphatase dephosphorylates PGP to form phosphatidylglycerol (PG). Last, cardiolipin synthase catalyzes the synthesis of cardiolipin by transferring a phosphatidyl group from a second CDP-diacylglycerol to PG. It requires a divalent metal cation cofactor.

References
PMID 3027100, PMID 3755721, PMID 3015943, PMID 1721057, PMID 16682971, PMID 16141072